Thiamine metabolism in Lacticaseibacillus rhamnosus
Subsystem of Lactobacillus rhamnosus 2166 (Tjmoutinho/Lactobacillus), a genome-scale metabolic model of Lacticaseibacillus rhamnosus. It holds 7 reactions and 9 genes.
The model file names no subsystems; reactions are grouped by the subsystem or pathway that their identifiers have in BiGG, VMH, KEGG or MetaCyc, so a group may be only a fragment of its pathway.

1. ATP:thiamine diphosphotransferase, EC 2.7.6.2
   ATP + Thiamin <-> AMP + TPP + H+  (cytosol)
   Genes: 1381116_._3_._peg_._2211

2. ATP:thiamin-phosphate phosphotransferase, EC 2.7.4.16
   ATP + H+ + Thiamine phosphate <-> ADP + TPP  (cytosol)
   Genes: 1381116_._3_._peg_._852

3. Thiamin hydrolase, EC 3.5.99.2
   H2O + Thiamin -> H+ + Toxopyrimidine + 4-Methyl-5--2-hydroxyethyl-thiazole  (cytosol)
   Genes: 1381116_._3_._peg_._1036 or 1381116_._3_._peg_._3515

4. ATP:4-amino-5-hydroxymethyl-2-methylpyrimidine 5-phosphotransferase, EC 2.7.1.49
   ATP + Toxopyrimidine <-> ADP + H+ + 4-Amino-5-phosphomethyl-2-methylpyrimidine  (cytosol)
   Genes: 1381116_._3_._peg_._1042 or 1381116_._3_._peg_._945

5. ATP:4-amino-2-methyl-5-phosphomethylpyrimidine phosphotransferase, EC 2.7.4.7
   ATP + H+ + 4-Amino-5-phosphomethyl-2-methylpyrimidine <-> ADP + 4-Amino-2-methyl-5-diphosphomethylpyrimidine  (cytosol)
   Genes: 1381116_._3_._peg_._1042 or 1381116_._3_._peg_._945

6. 2-methyl-4-amino-5-hydroxymethylpyrimidine-diphosphate:4-methyl-5-(2-phosphoethyl)-thiazole 2-methyl-4-aminopyridine-5-methenyltransferase, EC 2.5.1.3
   4-Methyl-5--2-phosphoethyl-thiazole + 4-Amino-2-methyl-5-diphosphomethylpyrimidine <-> PPi + Thiamine phosphate  (cytosol)
   Genes: 1381116_._3_._peg_._1041

7. ATP:4-methyl-5-(2-hydroxyethyl)-thiazole 2-phosphotransferase, EC 2.7.1.50
   ATP + 4-Methyl-5--2-hydroxyethyl-thiazole <-> ADP + H+ + 4-Methyl-5--2-phosphoethyl-thiazole  (cytosol)
   Genes: 1381116_._3_._peg_._1038 or 1381116_._3_._peg_._1040